Biosynthesis of secondary metabolites - Sulfolobales archaeon HS-7 (part 1 of 2)
KEGG pathway sahs01110
Organism: Sulfolobales archaeon HS-7 (Prokaryotes > Archaea > Thermoproteota > unclassified Sulfolobales)
Genes are placed on KEGG's reference pathway by orthology. The organism may not use every step.
Class: Pathway map

## C5 isoprenoid biosynthesis, mevalonate pathway (module M00095, complete in this genome)
1) Acetyl-CoA <=> Acetoacetyl-CoA. 2 Acetyl-CoA <=> CoA + Acetoacetyl-CoA (R00238, EC 2.3.1.16, 2.3.1.9). Catalysed by acetyl-CoA C-acetyltransferase: HS7_03120, HS7_03250, HS7_03260, HS7_15740, HS7_18070, HS7_19180; acetyl-CoA acyltransferase: HS7_10150.
2) Acetoacetyl-CoA + Acetyl-CoA <=> (S)-3-Hydroxy-3-methylglutaryl-CoA. (S)-3-Hydroxy-3-methylglutaryl-CoA + CoA <=> Acetyl-CoA + H2O + Acetoacetyl-CoA (R01978, EC 2.3.3.10). Catalysed by hydroxymethylglutaryl-CoA synthase: HS7_19170.
3) (S)-3-Hydroxy-3-methylglutaryl-CoA <=> (R)-Mevalonate. (R)-Mevalonate + CoA + 2 NADP+ <=> (S)-3-Hydroxy-3-methylglutaryl-CoA + 2 NADPH + 2 H+ (R02082, EC 1.1.1.34). Catalysed by hydroxymethylglutaryl-CoA reductase (NADPH): HS7_19200.
4) (R)-Mevalonate <=> (R)-5-Phosphomevalonate. ATP + (R)-Mevalonate <=> ADP + (R)-5-Phosphomevalonate (R02245, EC 2.7.1.36). Catalysed by mevalonate kinase: HS7_08320.
5) (R)-5-Phosphomevalonate <=> (R)-5-Diphosphomevalonate. ATP + (R)-5-Phosphomevalonate <=> ADP + (R)-5-Diphosphomevalonate (R03245, EC 2.7.4.2). Catalysed by phosphomevalonate kinase: HS7_00460.
6) (R)-5-Diphosphomevalonate <=> Isopentenyl diphosphate. ATP + (R)-5-Diphosphomevalonate <=> ADP + Orthophosphate + Isopentenyl diphosphate + CO2 (R01121, EC 4.1.1.33). Catalysed by diphosphomevalonate decarboxylase: HS7_00450.
7) Isopentenyl diphosphate <=> Dimethylallyl diphosphate (R01123, EC 5.3.3.2). Catalysed by isopentenyl-diphosphate Delta-isomerase: HS7_08910.

## Tryptophan biosynthesis, chorismate => tryptophan (module M00023, complete in this genome)
1) Chorismate <=> Anthranilate. Chorismate + Ammonia <=> Anthranilate + Pyruvate + H2O (R00985, EC 4.1.3.27). Catalysed by anthranilate synthase component I: HS7_18840; anthranilate synthase component II: HS7_18830. Alternatively: Chorismate + L-Glutamine <=> Anthranilate + Pyruvate + L-Glutamate (R00986, EC 4.1.3.27). Catalysed by anthranilate synthase component I: HS7_18840; anthranilate synthase component II: HS7_18830.
2) Anthranilate <=> N-(5-Phospho-D-ribosyl)anthranilate. N-(5-Phospho-D-ribosyl)anthranilate + Diphosphate <=> Anthranilate + 5-Phospho-alpha-D-ribose 1-diphosphate (R01073, EC 2.4.2.18). Catalysed by anthranilate phosphoribosyltransferase: HS7_18860.
3) N-(5-Phospho-D-ribosyl)anthranilate <=> 1-(2-Carboxyphenylamino)-1-deoxy-D-ribulose 5-phosphate (R03509, EC 5.3.1.24). Catalysed by phosphoribosylanthranilate isomerase: HS7_18850.
4) 1-(2-Carboxyphenylamino)-1-deoxy-D-ribulose 5-phosphate <=> Indoleglycerol phosphate. 1-(2-Carboxyphenylamino)-1-deoxy-D-ribulose 5-phosphate <=> Indoleglycerol phosphate + CO2 + H2O (R03508, EC 4.1.1.48). Catalysed by indole-3-glycerol phosphate synthase: HS7_18820.
5) Indoleglycerol phosphate <=> L-Tryptophan. L-Serine + Indoleglycerol phosphate <=> L-Tryptophan + D-Glyceraldehyde 3-phosphate + H2O (R02722, EC 4.2.1.20). Catalysed by tryptophan synthase alpha chain: HS7_18870; tryptophan synthase beta chain: HS7_17610; tryptophan synthase beta chain: HS7_18880.

## Threonine biosynthesis, aspartate => homoserine => threonine (module M00018, complete in this genome)
1) L-Aspartate <=> 4-Phospho-L-aspartate. ATP + L-Aspartate <=> ADP + 4-Phospho-L-aspartate (R00480, EC 2.7.2.4). Catalysed by aspartate kinase: HS7_18960.
2) 4-Phospho-L-aspartate <=> L-Aspartate 4-semialdehyde. L-Aspartate 4-semialdehyde + Orthophosphate + NADP+ <=> 4-Phospho-L-aspartate + NADPH + H+ (R02291, EC 1.2.1.11). Catalysed by aspartate-semialdehyde dehydrogenase: HS7_18970.
3) L-Aspartate 4-semialdehyde <=> L-Homoserine. L-Homoserine + NAD+ <=> L-Aspartate 4-semialdehyde + NADH + H+ (R01773, EC 1.1.1.3). Catalysed by homoserine dehydrogenase: HS7_09710. Alternatively: L-Homoserine + NADP+ <=> L-Aspartate 4-semialdehyde + NADPH + H+ (R01775, EC 1.1.1.3). Catalysed by homoserine dehydrogenase: HS7_09710.
4) L-Homoserine <=> O-Phospho-L-homoserine. ATP + L-Homoserine <=> ADP + O-Phospho-L-homoserine (R01771, EC 2.7.1.39). Catalysed by homoserine kinase: HS7_16740.
5) O-Phospho-L-homoserine <=> L-Threonine. O-Phospho-L-homoserine + H2O <=> L-Threonine + Orthophosphate (R01466, EC 4.2.3.1). Catalysed by threonine synthase: HS7_01580, HS7_17920.

## Lycopene biosynthesis, geranylgeranyl-PP => lycopene (module M00097, complete in this genome)
1) Geranylgeranyl diphosphate <=> Prephytoene diphosphate. 2 Geranylgeranyl diphosphate <=> Diphosphate + Prephytoene diphosphate (R02065, EC 2.5.1.32). Catalysed by 15-cis-phytoene synthase: HS7_13520.
2) Prephytoene diphosphate <=> 15-cis-Phytoene. Prephytoene diphosphate <=> Diphosphate + 15-cis-Phytoene (R04218, EC 2.5.1.32). Catalysed by 15-cis-phytoene synthase: HS7_13520.
3) 15-cis-Phytoene <=> 15,9'-dicis-Phytofluene. Reaction R09653. No gene is listed for this step.
4) 15,9'-dicis-Phytofluene <=> 9,15,9'-tricis-zeta-Carotene. Reaction R09654. No gene is listed for this step.
5) 9,15,9'-tricis-zeta-Carotene <=> 9,9'-dicis-zeta-Carotene. Reaction R09655. No gene is listed for this step.
6) 9,9'-dicis-zeta-Carotene <=> 7,9,9'-tricis-Neurosporene. Reaction R09656. No gene is listed for this step.
7) 7,9,9'-tricis-Neurosporene <=> 7,9,7',9'-tetracis-Lycopene. Reaction R09658. No gene is listed for this step.
8) 7,9,7',9'-tetracis-Lycopene <=> Lycopene. Reaction R07512. No gene is listed for this step.
9) From the product of step 2: 15-cis-Phytoene <=> all-trans-Phytofluene. 15-cis-Phytoene + Acceptor <=> all-trans-Phytofluene + Reduced acceptor (R09692, EC 1.3.99.28, 1.3.99.29, 1.3.99.31). Catalysed by phytoene desaturase: HS7_13540.
10) all-trans-Phytofluene <=> all-trans-zeta-Carotene. all-trans-Phytofluene + Acceptor <=> all-trans-zeta-Carotene + Reduced acceptor (R04787, EC 1.3.99.28, 1.3.99.29, 1.3.99.31). Catalysed by phytoene desaturase: HS7_13540.
11) all-trans-zeta-Carotene <=> all-trans-Neurosporene. all-trans-zeta-Carotene + Reduced acceptor + Oxygen <=> all-trans-Neurosporene + 2 H2O + Acceptor (R04798, EC 1.3.99.26, 1.3.99.28, 1.3.99.31). Catalysed by phytoene desaturase: HS7_13540.
12) all-trans-Neurosporene <=> Lycopene. all-trans-Neurosporene + Reduced acceptor + Oxygen <=> Lycopene + Acceptor + 2 H2O (R04800, EC 1.3.99.26, 1.3.99.31). Catalysed by phytoene desaturase: HS7_13540.

## dTDP-L-Rha biosynthesis, Glc-1P => dTDP-L-Rha (module M00793, complete in this genome)
1) D-Glucose 1-phosphate <=> dTDP-glucose. dTTP + D-Glucose 1-phosphate <=> Diphosphate + dTDP-glucose (R02328, EC 2.7.7.24). Catalysed by glucose-1-phosphate thymidylyltransferase: HS7_05190, HS7_06440; UDP-N-acetylglucosamine diphosphorylase / glucose-1-phosphate thymidylyltransferase / UDP-N-acetylgalactosamine diphosphorylase / glucosamine-1-phosphate N-acetyltransferase / galactosamine-1-phosphate N-acetyltransferase: HS7_08090.
2) dTDP-glucose <=> dTDP-4-oxo-6-deoxy-D-glucose. dTDP-glucose <=> dTDP-4-oxo-6-deoxy-D-glucose + H2O (R06513, EC 4.2.1.46). Catalysed by dTDP-glucose 4,6-dehydratase: HS7_05200.
3) dTDP-4-oxo-6-deoxy-D-glucose <=> dTDP-4-dehydro-beta-L-rhamnose (R06514, EC 5.1.3.13). Catalysed by dTDP-4-dehydrorhamnose 3,5-epimerase: HS7_15680.
4) dTDP-4-dehydro-beta-L-rhamnose <=> dTDP-L-rhamnose. dTDP-L-rhamnose + NADP+ <=> dTDP-4-dehydro-beta-L-rhamnose + NADPH + H+ (R02777, EC 1.1.1.133). Catalysed by dTDP-4-dehydrorhamnose reductase: HS7_05210.

## C10-C20 isoprenoid biosynthesis, bacteria (module M00364, complete in this genome)
1) Dimethylallyl diphosphate + Isopentenyl diphosphate <=> Geranyl diphosphate. Dimethylallyl diphosphate + Isopentenyl diphosphate <=> Diphosphate + Geranyl diphosphate (R01658, EC 2.5.1.1). Catalysed by geranylgeranyl diphosphate synthase, type I: HS7_08900.
2) Geranyl diphosphate + Isopentenyl diphosphate <=> trans,trans-Farnesyl diphosphate. Geranyl diphosphate + Isopentenyl diphosphate <=> Diphosphate + trans,trans-Farnesyl diphosphate (R02003, EC 2.5.1.10). Catalysed by geranylgeranyl diphosphate synthase, type I: HS7_08900.
3) trans,trans-Farnesyl diphosphate + Isopentenyl diphosphate <=> Geranylgeranyl diphosphate. trans,trans-Farnesyl diphosphate + Isopentenyl diphosphate <=> Diphosphate + Geranylgeranyl diphosphate (R02061, EC 2.5.1.29). Catalysed by geranylgeranyl diphosphate synthase, type I: HS7_08900.

## Siroheme biosynthesis, glutamyl-tRNA => siroheme (module M00846, partly present)
1) L-Glutamyl-tRNA(Glu) <=> (S)-4-Amino-5-oxopentanoate. L-Glutamyl-tRNA(Glu) + NADPH + H+ <=> (S)-4-Amino-5-oxopentanoate + tRNA(Glu) + NADP+ (R04109, EC 1.2.1.70). Catalysed by glutamyl-tRNA reductase: HS7_17210.
2) (S)-4-Amino-5-oxopentanoate <=> 5-Aminolevulinate. 5-Aminolevulinate <=> (S)-4-Amino-5-oxopentanoate (R02272, EC 5.4.3.8). Catalysed by glutamate-1-semialdehyde 2,1-aminomutase: HS7_17230.
3) 5-Aminolevulinate <=> Porphobilinogen. 2 5-Aminolevulinate <=> Porphobilinogen + 2 H2O (R00036, EC 4.2.1.24). Catalysed by porphobilinogen synthase: HS7_17220.
4) Porphobilinogen <=> Hydroxymethylbilane. 4 Porphobilinogen + H2O <=> Hydroxymethylbilane + 4 Ammonia (R00084, EC 2.5.1.61). Catalysed by hydroxymethylbilane synthase: HS7_17240.
5) Hydroxymethylbilane <=> Uroporphyrinogen III. Hydroxymethylbilane <=> Uroporphyrinogen III + H2O (R03165, EC 4.2.1.75). Catalysed by uroporphyrinogen-III synthase: HS7_17250.
6) Uroporphyrinogen III <=> Precorrin 2. 2 S-Adenosyl-L-methionine + Uroporphyrinogen III <=> 2 S-Adenosyl-L-homocysteine + Precorrin 2 (R03194, EC 2.1.1.107). Catalysed by uroporphyrin-III C-methyltransferase: HS7_16130.
7) Precorrin 2 <=> Sirohydrochlorin. Precorrin 2 + NAD+ <=> Sirohydrochlorin + NADH + H+ (R03947, EC 1.3.1.76). Catalysed by precorrin-2 dehydrogenase: HS7_17200.
8) Sirohydrochlorin <=> Siroheme. Reaction R02864. No gene is listed for this step.

## Shikimate pathway, phosphoenolpyruvate + erythrose-4P => chorismate (module M00022, partly present)
1) Phosphoenolpyruvate + D-Erythrose 4-phosphate <=> 2-Dehydro-3-deoxy-D-arabino-heptonate 7-phosphate. Phosphoenolpyruvate + D-Erythrose 4-phosphate + H2O <=> 2-Dehydro-3-deoxy-D-arabino-heptonate 7-phosphate + Orthophosphate (R01826, EC 2.5.1.54). Catalysed by 3-deoxy-7-phosphoheptulonate synthase: HS7_06170.
2) 2-Dehydro-3-deoxy-D-arabino-heptonate 7-phosphate <=> 3-Dehydroquinate. 2-Dehydro-3-deoxy-D-arabino-heptonate 7-phosphate <=> 3-Dehydroquinate + Orthophosphate (R03083, EC 4.2.3.4). Catalysed by 3-dehydroquinate synthase: HS7_06160.
3) 3-Dehydroquinate <=> 3-Dehydroshikimate. 3-Dehydroquinate <=> 3-Dehydroshikimate + H2O (R03084, EC 4.2.1.10). Catalysed by 3-dehydroquinate dehydratase I: HS7_06110.
4) 3-Dehydroshikimate <=> Shikimate. Reaction R02413. No gene is listed for this step.
5) Shikimate <=> Shikimate 3-phosphate. ATP + Shikimate <=> ADP + Shikimate 3-phosphate (R02412, EC 2.7.1.71). Catalysed by shikimate kinase: HS7_06130.
6) Shikimate 3-phosphate <=> 5-O-(1-Carboxyvinyl)-3-phosphoshikimate. Phosphoenolpyruvate + Shikimate 3-phosphate <=> Orthophosphate + 5-O-(1-Carboxyvinyl)-3-phosphoshikimate (R03460, EC 2.5.1.19). Catalysed by 3-phosphoshikimate 1-carboxyvinyltransferase: HS7_06120.
7) 5-O-(1-Carboxyvinyl)-3-phosphoshikimate <=> Chorismate. 5-O-(1-Carboxyvinyl)-3-phosphoshikimate <=> Chorismate + Orthophosphate (R01714, EC 4.2.3.5). Catalysed by chorismate synthase: HS7_06140.

## Glyoxylate cycle (module M00012, partly present)
1) Acetyl-CoA + Oxaloacetate <=> Citrate. Citrate + CoA <=> Acetyl-CoA + H2O + Oxaloacetate (R00351, EC 2.3.3.1). Catalysed by citrate synthase: HS7_02530.
2) Citrate <=> cis-Aconitate. Citrate <=> cis-Aconitate + H2O (R01325, EC 4.2.1.3). Catalysed by aconitate hydratase: HS7_10310.
3) cis-Aconitate <=> Isocitrate. Isocitrate <=> cis-Aconitate + H2O (R01900, EC 4.2.1.3). Catalysed by aconitate hydratase: HS7_10310.
4) Isocitrate <=> Glyoxylate. Reaction R00479. No gene is listed for this step.
5) Acetyl-CoA + Glyoxylate => (S)-Malate. Reaction R00472 or R00473 then R10612. No gene is listed for this step.
6) (S)-Malate <=> Oxaloacetate. (S)-Malate + NAD+ <=> Oxaloacetate + NADH + H+ (R00342, EC 1.1.1.37). Catalysed by malate dehydrogenase: HS7_02480.

## Trehalose biosynthesis, D-glucose-1P => trehalose (module M00565, partly present)
1) D-Glucose 1-phosphate <=> ADP-glucose. Reaction R00948. No gene is listed for this step.
2) ADP-glucose <=> Amylose. ADP-glucose + Amylose <=> ADP + Amylose (R02421, EC 2.4.1.21). Catalysed by starch synthase: HS7_01490.
3) Amylose <=> Starch. Reaction R02110. No gene is listed for this step.
4) Starch <=> Maltodextrin. Starch + n H2O <=> (n+1) Maltodextrin (R11261, EC 3.2.1.68). Catalysed by isoamylase: HS7_02990.
5) Maltodextrin <=> 1-alpha-D-[(1->4)-alpha-D-Glucosyl](n-1)-alpha-D-glucopyranoside (R01824, EC 5.4.99.15). Catalysed by (1->4)-alpha-D-glucan 1-alpha-D-glucosylmutase: HS7_03000.
6) 1-alpha-D-[(1->4)-alpha-D-Glucosyl](n-1)-alpha-D-glucopyranoside <=> alpha,alpha-Trehalose. 1-alpha-D-[(1->4)-alpha-D-Glucosyl](n-1)-alpha-D-glucopyranoside + H2O <=> alpha,alpha-Trehalose + Maltodextrin (R11256, EC 3.2.1.141). Catalysed by maltooligosyltrehalose trehalohydrolase: HS7_02980.

## Ornithine-ammonia cycle (module M00978, partly present)
1) Ammonia <=> L-Glutamine. ATP + L-Glutamate + Ammonia <=> ADP + Orthophosphate + L-Glutamine (R00253, EC 6.3.1.2). Catalysed by glutamine synthetase: HS7_16160, HS7_18440.
2) L-Glutamine <=> Carbamoyl phosphate. 2 ATP + L-Glutamine + HCO3- + H2O <=> 2 ADP + Orthophosphate + L-Glutamate + Carbamoyl phosphate (R00575, EC 6.3.5.5). Catalysed by carbamoyl-phosphate synthase large subunit: HS7_08420; carbamoyl-phosphate synthase small subunit: HS7_08430.
3) Carbamoyl phosphate <=> L-Citrulline. Carbamoyl phosphate + L-Ornithine <=> Orthophosphate + L-Citrulline (R01398, EC 2.1.3.3). Catalysed by ornithine carbamoyltransferase: HS7_19010.
4) L-Citrulline <=> N-(L-Arginino)succinate. Reaction R01954. No gene is listed for this step.
5) N-(L-Arginino)succinate <=> L-Arginine. N-(L-Arginino)succinate <=> Fumarate + L-Arginine (R01086, EC 4.3.2.1). Catalysed by argininosuccinate lyase: argH (HS7_14840).
6) L-Arginine <=> CO2 + Ammonia. Reaction R13308. No gene is listed for this step.

## Phenylalanine biosynthesis, chorismate => phenylpyruvate => phenylalanine (module M00024, partly present)
1) Chorismate <=> Prephenate (R01715, EC 5.4.99.5). Catalysed by chorismate mutase / prephenate dehydrogenase: HS7_06180.
2) Prephenate <=> Phenylpyruvate. Prephenate <=> Phenylpyruvate + H2O + CO2 (R01373, EC 4.2.1.51). Catalysed by prephenate dehydratase: HS7_02950.
3) Phenylpyruvate <=> L-Phenylalanine. L-Phenylalanine + 2-Oxoglutarate <=> Phenylpyruvate + L-Glutamate (R00694, EC 2.6.1.1, 2.6.1.9). Catalysed by aspartate aminotransferase: HS7_18810; histidinol-phosphate aminotransferase: HS7_05320.

## Zeaxanthin biosynthesis, lycopene => beta-carotene => zeaxanthin (module M01045, partly present)
1) Lycopene <=> gamma-Carotene. Reaction R05341. No gene is listed for this step.
2) gamma-Carotene <=> beta-Carotene. Reaction R03824. No gene is listed for this step.
3) beta-Carotene <=> beta-Cryptoxanthin. beta-Carotene + 2 Reduced ferredoxin + H+ + Oxygen <=> beta-Cryptoxanthin + 2 Oxidized ferredoxin + H2O (R07558, EC 1.14.15.24). Catalysed by beta-carotene 3-hydroxylase: crtZ (HS7_13530).
4) beta-Cryptoxanthin <=> Zeaxanthin. beta-Cryptoxanthin + 2 Reduced ferredoxin + H+ + Oxygen <=> Zeaxanthin + 2 Oxidized ferredoxin + H2O (R07559, EC 1.14.15.24). Catalysed by beta-carotene 3-hydroxylase: crtZ.

## Further reactions
3-Oxo-OPC8-CoA <=> OPC6-CoA. OPC6-CoA + Acetyl-CoA <=> CoA + 3-Oxo-OPC8-CoA (R07891, EC 2.3.1.16). Catalysed by acetyl-CoA acyltransferase: HS7_10150.
3-Oxo-OPC6-CoA <=> OPC4-CoA. OPC4-CoA + Acetyl-CoA <=> CoA + 3-Oxo-OPC6-CoA (R07895, EC 2.3.1.16). Catalysed by acetyl-CoA acyltransferase: HS7_10150.
3-Oxo-OPC4-CoA <=> (+)-7-Isojasmonic acid CoA. (+)-7-Isojasmonic acid CoA + Acetyl-CoA <=> CoA + 3-Oxo-OPC4-CoA (R07899, EC 2.3.1.16). Catalysed by acetyl-CoA acyltransferase: HS7_10150.
trans-Anhydromevalonate 5-phosphate <=> Isopentenyl phosphate. trans-Anhydromevalonate 5-phosphate <=> Isopentenyl phosphate + CO2 (R12895, EC 4.1.1.126). Catalysed by flavin prenyltransferase: HS7_05400.
3-(Imidazol-4-yl)-2-oxopropyl phosphate <=> L-Histidinol phosphate. L-Histidinol phosphate + 2-Oxoglutarate <=> 3-(Imidazol-4-yl)-2-oxopropyl phosphate + L-Glutamate (R03243, EC 2.6.1.9). Catalysed by histidinol-phosphate aminotransferase: HS7_05320.
L-Glutamate <=> L-Glutamyl-tRNA(Glu). tRNA(Glu) + L-Glutamate + ATP <=> L-Glutamyl-tRNA(Glu) + Diphosphate + AMP (R05578, EC 6.1.1.17). Catalysed by glutamyl-tRNA synthetase: HS7_08870.
2-Phosphoglycolate <=> Glycolate. 2-Phosphoglycolate + H2O <=> Glycolate + Orthophosphate (R01334, EC 3.1.3.18). Catalysed by phosphoglycolate phosphatase: HS7_01480.
Glycolate + Oxygen <=> Glyoxylate + Hydrogen peroxide (R00475, EC 1.1.3.15). Catalysed by glycolate dehydrogenase FAD-linked subunit: HS7_03440.
Glyoxylate + L-Glutamate <=> 2-Oxoglutarate + Glycine. Glycine + 2-Oxoglutarate <=> Glyoxylate + L-Glutamate (R00372, EC 2.6.1.-). Catalysed by 2-aminoadipate transaminase: HS7_05790.
Glycine <=> L-Serine. 5,10-Methylenetetrahydrofolate + Glycine + H2O <=> Tetrahydrofolate + L-Serine (R00945, EC 2.1.2.1). Catalysed by glycine hydroxymethyltransferase: HS7_19210.
Glycine <=> Ammonia. Glycine + Tetrahydrofolate + NAD+ <=> 5,10-Methylenetetrahydrofolate + Ammonia + CO2 + NADH + H+ (R01221, EC 1.4.1.27). Catalysed by glycine cleavage system P protein (glycine dehydrogenase) subunit 1: HS7_19410; glycine cleavage system P protein (glycine dehydrogenase) subunit 2: HS7_19400; dihydrolipoyl dehydrogenase: HS7_00440, HS7_09160, HS7_16080, HS7_16140; glycine cleavage system T protein (aminomethyltransferase): HS7_19420; glycine cleavage system H protein: HS7_01210, HS7_19430.
D-Ribulose 5-phosphate <=> L-3,4-Dihydroxybutan-2-one 4-phosphate. D-Ribulose 5-phosphate <=> L-3,4-Dihydroxybutan-2-one 4-phosphate + Formate (R07281, EC 4.1.99.12). Catalysed by 3,4-dihydroxy 2-butanone 4-phosphate synthase: HS7_02890.
5-Amino-6-(1-D-ribitylamino)uracil + L-3,4-Dihydroxybutan-2-one 4-phosphate <=> 6,7-Dimethyl-8-(D-ribityl)lumazine. 5-Amino-6-(1-D-ribitylamino)uracil + L-3,4-Dihydroxybutan-2-one 4-phosphate <=> 6,7-Dimethyl-8-(D-ribityl)lumazine + 2 H2O + Orthophosphate (R04457, EC 2.5.1.78). Catalysed by 6,7-dimethyl-8-ribityllumazine synthase: HS7_02910.
6,7-Dimethyl-8-(D-ribityl)lumazine <=> Riboflavin. 2 6,7-Dimethyl-8-(D-ribityl)lumazine <=> Riboflavin + 5-Amino-6-(1-D-ribitylamino)uracil (R00066, EC 2.5.1.9). Catalysed by riboflavin synthase: HS7_02900.
FMN <=> FAD. ATP + FMN <=> Diphosphate + FAD (R00161, EC 2.7.7.2). Catalysed by FAD synthetase: HS7_18640.
4-Hydroxybenzoate + all-trans-Polyprenyl diphosphate <=> 4-Hydroxy-3-polyprenylbenzoate. all-trans-Polyprenyl diphosphate + 4-Hydroxybenzoate <=> 4-Hydroxy-3-polyprenylbenzoate + Diphosphate (R05000, EC 2.5.1.39). Catalysed by 4-hydroxybenzoate polyprenyltransferase: ubiA (HS7_00740).
4-Hydroxy-3-polyprenylbenzoate <=> 2-Polyprenylphenol. 2-Polyprenylphenol + CO2 <=> 4-Hydroxy-3-polyprenylbenzoate (R04985, EC 4.1.1.98). Catalysed by 4-hydroxy-3-polyprenylbenzoate decarboxylase: HS7_18940; flavin prenyltransferase: HS7_05400.
3,4-Dihydroxy-L-phenylalanine <=> 4,5-seco-Dopa. 3,4-Dihydroxy-L-phenylalanine + Oxygen <=> 4,5-seco-Dopa (R08836, EC 1.13.11.-). Catalysed by 4,5-DOPA dioxygenase extradiol: HS7_03880.
D-Fructose 6-phosphate <=> D-Mannose 6-phosphate. D-Mannose 6-phosphate <=> D-Fructose 6-phosphate (R00772, EC 5.3.1.8). Catalysed by glucose/mannose-6-phosphate isomerase: HS7_03650.
D-Mannose 6-phosphate <=> D-Mannose 1-phosphate (R01818, EC 5.4.2.8). Catalysed by phosphomannomutase / phosphoglucomutase: HS7_16760.
D-Mannose 1-phosphate <=> GDP-mannose. GTP + D-Mannose 1-phosphate <=> Diphosphate + GDP-mannose (R00885, EC 2.7.7.13). Catalysed by mannose-1-phosphate guanylyltransferase: HS7_07840.
Indoleglycerol phosphate <=> Indole. Indoleglycerol phosphate <=> Indole + D-Glyceraldehyde 3-phosphate (R02340, EC 4.2.1.20). Catalysed by tryptophan synthase alpha chain: HS7_18870; tryptophan synthase beta chain: HS7_17610; tryptophan synthase beta chain: HS7_18880.
